Viral life cycle - HIV-1 - Sphingobium sp. RAC03
KEGG pathway sphr03250
Organism: Sphingobium sp. RAC03 (Prokaryotes > Bacteria > Alphaproteobacteria > Sphingobium)
The steps and any description are KEGG's general ones. This genome's genes are matched to them by orthology.
Class: Genetic Information Processing > Information processing in viruses

## Genes
* BSY17_761: cyclophilin type peptidyl-prolyl cis-trans isomerase/CLD family protein [K03767; EC 5.2.1.8]
* BSY17_1217: cyclophilin type peptidyl-prolyl cis-trans isomerase/CLD family protein [K03767; EC 5.2.1.8]
